beta-Alanine metabolism in Synechococcus elongatus PCC 7942 = FACHB-805
Subsystem of Synechococcus elongatus PCC 7942_GCF_000012525.1.seed (wupeng1998/PEAR), a genome-scale metabolic model of Synechococcus elongatus PCC 7942 = FACHB-805. It holds 3 reactions and 2 genes.
The model file names no subsystems; reactions are grouped by the subsystem or pathway that their identifiers have in BiGG, VMH, KEGG or MetaCyc, so a group may be only a fragment of its pathway.

reaction | equation | compartment | EC | gene rule | PMID
L-aspartate 1-carboxy-lyase (beta-alanine-forming) | L-Aspartate + H+ -> CO2 + beta-Alanine | cytosol | 4.1.1.11, 4.1.1.15 | - | -
3-aminopropanal:NAD+ oxidoreductase | NADH + 2 H+ + beta-Alanine <-> H2O + NAD + 3-Aminopropanal | cytosol | 1.2.1.-, 1.2.1.19, 1.2.1.3 | WP_011243342.1 | -
(R)-Pantoate:beta-alanine ligase (AMP-forming) | ATP + beta-Alanine + Pantoate -> PPi + AMP + 2 H+ + PAN | cytosol | 6.3.2.1 | WP_011242711.1 | -